NAD metabolism in an organism or community that the file does not name
Subsystem of panLactobacillus_jensenii (korem-lab/pymgpipe), a genome-scale metabolic model of an organism or community that the file does not name. It holds 11 reactions.

reaction | equation | compartment | EC | gene rule | PMID
ASPO5: L-aspartate oxidase | L-aspartate + Fumarate → proton + Iminoaspartate + Succinate | cytosol | 1.5.99 | - | -
QULNS: quinolinate synthase | Dihydroxyacetone phosphate + Iminoaspartate → 2 Water + hydrogenphosphate + quinolinate(2-) | cytosol | 2.5.1.72 | - | -
NNDPR: Nicotinate-Nucleotide Diphosphorylase (Carboxylating) | 2 proton + 5-Phospho-alpha-D-ribose 1-diphosphate + quinolinate(2-) → Carbon dioxide + Nicotinate D-ribonucleotide + Diphosphate | cytosol | 2.4.2.19 | - | -
NNATr: Nicotinate-Nucleotide Adenylyltransferase | ATP + proton + Nicotinate D-ribonucleotide → Deamino-NAD+ + Diphosphate | cytosol | 2.7.7.1, 2.7.7.18 | - | -
NADS1: NAD synthase (nh3) | ATP + Deamino-NAD+ + Ammonium → AMP + proton + Nicotinamide adenine dinucleotide + Diphosphate | cytosol | 6.3.1.5, 6.3.5.1 | - | -
NNDMBRT: Nicotinate-nucleotide dimethylbenzimidazole phosphoribosyltransferase | 5,6-Dimethylbenzimidazole + Nicotinate D-ribonucleotide → N1-(5-Phospho-alpha-D-ribosyl)-5,6-dimethylbenzimidazole + proton + Nicotinate | cytosol | 2.4.2.21 | - | -
NAPRT: NAPRTase | proton + Nicotinate + 5-Phospho-alpha-D-ribose 1-diphosphate → Nicotinate D-ribonucleotide + Diphosphate | cytosol | 2.4.2.11 | - | -
NADK: NAD Kinase | ATP + Nicotinamide adenine dinucleotide → ADP + proton + Nicotinamide adenine dinucleotide phosphate | cytosol | 2.7.1.23 | - | -
NADK2: NAD kinase (dTTP) | dTTP + Nicotinamide adenine dinucleotide → dTDP + proton + Nicotinamide adenine dinucleotide phosphate | cytosol | 2.7.1.23 | - | -
NMNAT: nicotinamide-nucleotide adenylyltransferase | ATP + proton + NMN → Nicotinamide adenine dinucleotide + Diphosphate | cytosol | 2.7.7.1, 2.7.7.18 | - | -
NMNPH: NMN phosphatase | ADP + proton + NMN → ATP + N-Ribosylnicotinamide | cytosol | - | - | -